lipid IVA biosynthesis (Vibrio cholerae serogroup O1 El Tor) in an organism or community that the file does not name
Subsystem of GCA_000012845.1 (dienerlab/2026_strain_course), a genome-scale metabolic model of an organism or community that the file does not name. It holds 6 reactions and 5 genes.

1. (R)-3-Hydroxytetradecanoly-[acyl-carrier-protein]:UDP-N-acetyl-glucosamine 3-O-(3-hydroxytetradecanoyl)transferase, EC 2.3.1.129
   UDP-N-acetylglucosamine + HMA → UDP-3-O-(beta-hydroxymyristoyl)-N-acetylglucosamine + ACP  (cytosol)

2. UDP-3-O-[(3R)-3-hydroxymyristoyl]-N-acetylglucosamine amidohydrolase, EC 3.5.1.108
   H2O + UDP-3-O-(beta-hydroxymyristoyl)-N-acetylglucosamine ⇌ Acetate + UDP-3-O-(beta-hydroxymyristoyl)-D-glucosamine  (cytosol)
   Genes: CP000140_1_2137

3. (3R)-3-hydroxymyristoyl-[acyl-carrier protein]:UDP-3-O-[(3R)-3-hydroxymyristoyl]-alpha-D-glucosamine N-acetyltransferase, EC 2.3.1.191
   UDP-3-O-(beta-hydroxymyristoyl)-D-glucosamine + HMA → H+ + UDP-2,3-bis(3-hydroxytetradecanoyl)glucosamine + ACP  (cytosol)
   Genes: CP000140_1_2136

4. UDP-2,3-bis[(3R)-3-hydroxymyristoyl]-alpha-D-glucosamine 2,3-bis[(3R)-3-hydroxymyristoyl]-beta-D-glucosaminyl 1-phosphate phosphohydrolase, EC 3.6.1.54
   H2O + UDP-2,3-bis(3-hydroxytetradecanoyl)glucosamine → 2 H+ + UMP + Lipid X  (cytosol)
   Genes: CP000140_1_2617

5. UDP-2,3-bis(3-hydroxytetradecanoyl)glucosamine:2,3-bis-(3-hydroxytetradecanoyl)-alpha-D-glucosaminyl-1-phosphate 2,3-bis(3-hydroxytetradecanoyl)-glucosaminyltransferase, EC 2.4.1.182
   UDP-2,3-bis(3-hydroxytetradecanoyl)glucosamine + Lipid X ⇌ UDP + Lipid A disaccharide  (cytosol)
   Genes: CP000140_1_2661

6. ATP:2,3,2',3'-tetrakis(3-hydroxytetradecanoyl)-D-glucosaminyl-beta-D-1,6-glucosaminyl-alpha-phosphate 4-O'-phosphotransferase, EC 2.7.1.130
   ATP + Lipid A disaccharide → H+ + ADP + Lipid IV(A)  (cytosol)
   Genes: CP000140_1_3981

Genes: CP000140_1_2617, CP000140_1_2137, CP000140_1_2661, CP000140_1_3981, CP000140_1_2136